Reactions with no subsystem in Marinobacter adhaerens HP15 (part 1 of 2)
Subsystem of KBase model GCF_000166295.1, a genome-scale metabolic model of Marinobacter adhaerens HP15. It holds 226 reactions and 227 genes.

1. palmitoyl-lipoteichoic acid synthesis (n=24), linked, glucose substituted, EC 2.4.1.52
   24 UDP-glucose + Palmitoyllipoteichoic acid (n=24), linked, unsubstituted <=> 24 UDP + Palmitoyllipoteichoic acid (n=24), linked, glucose substituted  (cytosol)
   Genes: HP15_RS02240

2. FACOAL160(ISO), EC 6.2.1.3
   ATP + CoA + fa6 => PPi + AMP + fa6coa  (cytosol)
   Genes: HP15_RS05175 and HP15_RS00225 and HP15_RS09275 and HP15_RS20230 and HP15_RS04980 and HP15_RS13110 and HP15_RS19390 and HP15_RS20445 and HP15_RS19615 and HP15_RS07295 and HP15_RS12895

3. isohexadecanoyl-1-acylglycerol-3-phosphate O-acyltransferase, EC 2.3.1.51
   fa6coa + 1-isohexadecanoyl-sn-glycerol 3-phosphate => CoA + H+ + 1,2-diisohexadecanoyl-sn-glycerol 3-phosphate  (cytosol)
   Genes: HP15_RS17060 and HP15_RS15505 and HP15_RS16710 and HP15_RS18255 and HP15_RS09390

4. isohexadecanoyl-phosphatidate cytidylyltransferase, EC 2.7.7.41
   CTP + 1,2-diisohexadecanoyl-sn-glycerol 3-phosphate <=> PPi + H+ + CDP-1,2-diisohexadecanoylglycerol  (cytosol)
   Genes: HP15_RS05840

5. isohexadecanoyl-CDPdiacylglycerol-serine O-phosphatidyltransferase, EC 2.7.8.8
   L-Serine + CDP-1,2-diisohexadecanoylglycerol => CMP + 2 H+ + Diisohexadecanoylphosphatidylserine  (cytosol)
   Genes: HP15_RS02660

6. isohexadecanoyl-phosphatidylserine decarboxylase, EC 4.1.1.65
   2 H+ + Diisohexadecanoylphosphatidylserine <=> CO2 + Diisohexadecanoylphosphatidylethanolamine  (cytosol)
   Genes: HP15_RS12510

7. isohexadecanoyl-CDPdiacylglycerol:sn-glycerol-3-phosphate 3-phosphatidyltransferase, EC 2.7.8.5
   Glycerol-3-phosphate + CDP-1,2-diisohexadecanoylglycerol <=> CMP + Diisohexadecanoylphosphatidylglycerophosphate  (cytosol)
   Genes: HP15_RS06525 and HP15_RS07865

8. isohexadecanoyl-Phosphatidylglycerophosphate phosphohydrolase, EC 3.1.3.27
   H2O + Diisohexadecanoylphosphatidylglycerophosphate => Phosphate + H+ + Diisohexadecanoylphosphatidylglycerol  (cytosol)
   Genes: HP15_RS02480 or HP15_RS03700

9. isohexadecanoyl-cardiolipin synthase
   2 Diisohexadecanoylphosphatidylglycerol <=> Glycerol + Isohexadecanoylcardiolipin (B. subtilis)  (cytosol)
   Genes: HP15_RS01240 and HP15_RS18475

10. stearoyl-cardiolipin synthase
   2 Phosphatidylglycerol dioctadecanoyl <=> Glycerol + Stearoylcardiolipin (B. subtilis)  (cytosol)
   Genes: HP15_RS01240 and HP15_RS18475

11. isoheptadecanoyl-cardiolipin synthase
   2 Diisoheptadecanoylphosphatidylglycerol <=> Glycerol + Isoheptadecanoylcardiolipin (B. subtilis)  (cytosol)
   Genes: HP15_RS01240 and HP15_RS18475

12. anteisoheptadecanoyl-cardiolipin synthase
   2 Dianteisoheptadecanoylphosphatidylglycerol <=> Glycerol + Anteisoheptadecanoylcardiolipin (B. subtilis)  (cytosol)
   Genes: HP15_RS01240 and HP15_RS18475

13. myristoyl-cardiolipin synthase
   2 Phosphatidylglycerol ditetradecanoyl <=> Glycerol + Myristoylcardiolipin (B. subtilis)  (cytosol)
   Genes: HP15_RS01240 and HP15_RS18475

14. isopentadecanoyl-cardiolipin synthase
   2 Diisopentadecanoylphosphatidylglycerol <=> Glycerol + Isopentadecanoylcardiolipin (B. subtilis)  (cytosol)
   Genes: HP15_RS01240 and HP15_RS18475

15. palmitoyl-cardiolipin synthase
   2 Phosphatidylglycerol dihexadecanoyl <=> Glycerol + Palmitoylcardiolipin (B. subtilis)  (cytosol)
   Genes: HP15_RS01240 and HP15_RS18475

16. isotetradecanoyl-cardiolipin synthase
   2 Diisotetradecanoylphosphatidylglycerol <=> Glycerol + Isotetradecanoylcardiolipin (B. subtilis)  (cytosol)
   Genes: HP15_RS01240 and HP15_RS18475

17. anteisopentadecanoyl-cardiolipin synthase
   2 Dianteisopentadecanoylphosphatidylglycerol <=> Glycerol + Anteisopentadecanoylcardiolipin (B. subtilis)  (cytosol)
   Genes: HP15_RS01240 and HP15_RS18475

18. GramNegativeBiomass auto biomass
   35.5403 H2O + 40.1102 ATP + 0.00309647 NAD + 0.00309647 NADP + 0.00309647 CoA + 0.00309647 FAD + 0.00309647 Pyridoxal phosphate + 0.00309647 S-Adenosyl-L-methionine + 0.219088 L-Glutamate + 0.00309647 Heme + 0.00309647 Mn2+ + 0.50987 Glycine + 0.00309647 Zn2+ + 0.427934 L-Alanine + 0.135407 GTP + 0.285438 L-Lysine + 0.200831 L-Aspartate + 0.00309647 GSH + 0.00309647 Sulfate + 0.246697 L-Arginine + 0.0841036 CTP + 0.219088 L-Glutamine + 0.179456 L-Serine + 0.00309647 TPP + 0.00309647 Cu2+ + 0.127801 L-Methionine + 0.0908319 UTP + 0.00309647 Ca2+ + 0.0472019 L-Tryptophan + 0.154519 L-Phenylalanine + 0.120677 L-Tyrosine + 0.0761465 L-Cysteine + 0.00309647 Tetrahydrofolate + 0.00309647 Cl- + 0.375389 L-Leucine + 0.0138088 dATP + 0.00309647 Putrescine + 0.0792636 L-Histidine + 0.184355 L-Proline + 0.200831 L-Asparagine + 0.00309647 Co2+ + 0.352233 L-Valine + 0.211073 L-Threonine + 0.00309647 Calomide + 0.00309647 10-Formyltetrahydrofolate + 0.00309647 K+ + 0.00309647 Riboflavin + 0.0182302 dGTP + 0.00309647 Mg + 0.00309647 Spermidine + 0.241799 L-Isoleucine + 0.00309647 5-Methyltetrahydrofolate + 0.0182302 dCTP + 0.0138088 TTP + 0.00309647 Siroheme + 0.0250106 Bactoprenyl diphosphate + 0.00309647 Fe2+ + 0.00309647 fe3 + 0.00309647 ACP + 0.00309647 2-Demethylmenaquinone 8 + 0.0250106 core oligosaccharide lipid A + 0.00309647 Menaquinone 8 + 0.010648 phosphatidylethanolamine dioctadecanoyl + 0.010648 Phosphatidylglycerol dioctadecanoyl + 0.00309647 Ubiquinone-8 + 0.0250106 Peptidoglycan polymer (n subunits) + 0.010648 Diisoheptadecanoylphosphatidylethanolamine + 0.010648 Dianteisoheptadecanoylphosphatidylethanolamine + 0.010648 Diisoheptadecanoylphosphatidylglycerol + 0.010648 Dianteisoheptadecanoylphosphatidylglycerol + 0.010648 Stearoylcardiolipin (B. subtilis) + 0.010648 Isoheptadecanoylcardiolipin (B. subtilis) + 0.010648 Anteisoheptadecanoylcardiolipin (B. subtilis) + Protein biosynthesis + DNA replication + RNA transcription => 40 ADP + 39.9969 Phosphate + 0.484596 PPi + 40 H+ + 0.00309647 Dimethylbenzimidazole + 0.00309647 Cobinamide + Biomass + 0.00309647 apo-ACP + 0.0250106 Peptidoglycan polymer (n-1 subunits)  (cytosol)

19. Peptidoglycan subunit synthesis
   Undecaprenyl-diphospho-N-acetylmuramoyl--N-acetylglucosamine-L-ala-D-glu-meso-2-6-diaminopimeloyl-D-ala-D-ala + Peptidoglycan polymer (n-1 subunits) <=> Bactoprenyl diphosphate + Peptidoglycan polymer (n subunits)  (cytosol)
   Genes: HP15_RS02370 and HP15_RS01640

20. isohexadecanoyl-glycerol-3-phosphate O-acyltransferase, EC 2.3.1.15
   Glycerol-3-phosphate + fa6coa => CoA + 1-isohexadecanoyl-sn-glycerol 3-phosphate  (cytosol)
   Genes: HP15_RS04020 or (HP15_RS01550 and HP15_RS11040)

21. 14-methyl-pentadecanoyl-ACP:[acyl-carrier-protein] transferase, EC 2.3.1.0
   CoA + 2 H+ + 14-methyl-pentadecanoyl-ACP <=> fa6coa + ACP  (cytosol)
   Genes: HP15_RS11035

22. [Acyl-carrier-protein] acetyltransferase
   CoA + Myristoyl-ACP <=> Myristoyl-CoA + ACP  (cytosol)
   Genes: HP15_RS11035

23. myristoyl-glycerol-3-phosphate O-acyltransferase, EC 2.3.1.15
   Glycerol-3-phosphate + Myristoyl-CoA => CoA + 1-tetradecanoyl-sn-glycerol 3-phosphate  (cytosol)
   Genes: HP15_RS04020 or (HP15_RS01550 and HP15_RS11040)

24. myristoyl-1-acylglycerol-3-phosphate O-acyltransferase, EC 2.3.1.51
   H+ + Myristoyl-CoA + 1-tetradecanoyl-sn-glycerol 3-phosphate => CoA + 1,2-ditetradecanoyl-sn-glycerol 3-phosphate  (cytosol)
   Genes: HP15_RS17060 and HP15_RS09390 and HP15_RS16710 and HP15_RS18255 and HP15_RS15505

25. stearyl-ACP:[acyl-carrier-protein] transferase, EC 2.3.1.3
   CoA + H+ + Octodecanoyl-ACP <=> strcoa + ACP  (cytosol)
   Genes: HP15_RS11035

26. stearoyl-1-acylglycerol-3-phosphate O-acyltransferase, EC 2.3.1.51
   H+ + strcoa + 1-octadecanoyl-sn-glycerol 3-phosphate => CoA + 1,2-dioctadecanoyl-sn-glycerol 3-phosphate  (cytosol)
   Genes: HP15_RS17060 and HP15_RS15505 and HP15_RS16710 and HP15_RS18255 and HP15_RS09390

27. 13-methyl-tetra-decanoyl-ACP:[acyl-carrier-protein] transferase, EC 2.3.1.0
   CoA + 2 H+ + 13-methyl-tetra-decanoyl-ACP <=> fa3coa + ACP  (cytosol)
   Genes: HP15_RS11035

28. isopentadecanoyl-glycerol-3-phosphate O-acyltransferase, EC 2.3.1.15
   Glycerol-3-phosphate + fa3coa => CoA + 1-isopentadecanoyl-sn-glycerol 3-phosphate  (cytosol)
   Genes: HP15_RS04020 or (HP15_RS01550 and HP15_RS11040)

29. isopentadecanoyl-1-acylglycerol-3-phosphate O-acyltransferase, EC 2.3.1.51
   fa3coa + 1-isopentadecanoyl-sn-glycerol 3-phosphate => CoA + H+ + 1,2-diisopentadecanoyl-sn-glycerol 3-phosphate  (cytosol)
   Genes: HP15_RS17060 and HP15_RS09390 and HP15_RS16710 and HP15_RS18255 and HP15_RS15505

30. isopentadecanoyl-phosphatidate cytidylyltransferase, EC 2.7.7.41
   CTP + 1,2-diisopentadecanoyl-sn-glycerol 3-phosphate <=> PPi + H+ + CDP-1,2-diisopentadecanoylglycerol  (cytosol)
   Genes: HP15_RS05840

31. isopentadecanoyl-CDPdiacylglycerol:sn-glycerol-3-phosphate 3-phosphatidyltransferase, EC 2.7.8.5
   Glycerol-3-phosphate + CDP-1,2-diisopentadecanoylglycerol <=> CMP + Diisopentadecanoylphosphatidylglycerophosphate  (cytosol)
   Genes: HP15_RS06525 and HP15_RS07865

32. isopentadecanoyl-Phosphatidylglycerophosphate phosphohydrolase, EC 3.1.3.27
   H2O + Diisopentadecanoylphosphatidylglycerophosphate => Phosphate + H+ + Diisopentadecanoylphosphatidylglycerol  (cytosol)
   Genes: HP15_RS02480 or HP15_RS03700

33. isopentadecanoyl-CDPdiacylglycerol-serine O-phosphatidyltransferase, EC 2.7.8.8
   L-Serine + CDP-1,2-diisopentadecanoylglycerol => CMP + 2 H+ + Diisopentadecanoylphosphatidylserine  (cytosol)
   Genes: HP15_RS02660

34. isopentadecanoyl-phosphatidylserine decarboxylase, EC 4.1.1.65
   2 H+ + Diisopentadecanoylphosphatidylserine <=> CO2 + Diisopentadecanoylphosphatidylethanolamine  (cytosol)
   Genes: HP15_RS12510

35. 2-methylbutanoyl-CoA:[acyl-carrier-protein] transferase, EC 2.3.1.0
   2-Methylbutyryl-CoA + ACP <=> CoA + H+ + 2-methylbutyryl-ACP  (cytosol)
   Genes: HP15_RS11035

36. 4-methyl-3-oxo-hexanoyl-ACP:malonyl-[acyl-carrier-protein] C-acyltransferase (decarboxylating), EC 2.3.1.0
   Malonyl-acyl-carrierprotein- + 2-methylbutyryl-ACP => CO2 + ACP + 4-methyl-3-oxo-hexanoyl-ACP  (cytosol)
   Genes: HP15_RS08145 and HP15_RS09265

37. 2-methylpropionyl-CoA:[acyl-carrier-protein] transferase, EC 2.3.1.0
   Isobutyryl-CoA + ACP <=> CoA + H+ + isobutyryl-ACP  (cytosol)
   Genes: HP15_RS11035

38. 2-methylpropionyl-ACP:malonyl-[acyl-carrier-protein] C-acyltransferase (decarboxylating), EC 2.3.1.0
   Malonyl-acyl-carrierprotein- + isobutyryl-ACP => CO2 + ACP + 4-methyl-3-oxo-pentanoyl-ACP  (cytosol)
   Genes: HP15_RS08145 and HP15_RS09265

39. 14-methyl-hexa-decanoyl-ACP:[acyl-carrier-protein] transferase, EC 2.3.1.0
   CoA + 2 H+ + 14-methyl-hexa-decanoyl-ACP <=> fa12coa + ACP  (cytosol)
   Genes: HP15_RS11035

40. anteisoheptadecanoyl-1-acylglycerol-3-phosphate O-acyltransferase, EC 2.3.1.51
   fa12coa + 1-anteisoheptadecanoyl-sn-glycerol 3-phosphate => CoA + H+ + 1,2-dianteisoheptadecanoyl-sn-glycerol 3-phosphate  (cytosol)
   Genes: HP15_RS17060 and HP15_RS15505 and HP15_RS16710 and HP15_RS18255 and HP15_RS09390

41. anteisoheptadecanoyl-phosphatidate cytidylyltransferase, EC 2.7.7.41
   CTP + 1,2-dianteisoheptadecanoyl-sn-glycerol 3-phosphate <=> PPi + H+ + CDP-1,2-dianteisoheptadecanoylglycerol  (cytosol)
   Genes: HP15_RS05840

42. anteisoheptadecanoyl-CDPdiacylglycerol-serine O-phosphatidyltransferase, EC 2.7.8.8
   L-Serine + CDP-1,2-dianteisoheptadecanoylglycerol => CMP + 2 H+ + Dianteisoheptadecanoylphosphatidylserine  (cytosol)
   Genes: HP15_RS02660

43. anteisoheptadecanoyl-phosphatidylserine decarboxylase, EC 4.1.1.65
   2 H+ + Dianteisoheptadecanoylphosphatidylserine <=> CO2 + Dianteisoheptadecanoylphosphatidylethanolamine  (cytosol)
   Genes: HP15_RS12510

44. anteisoheptadecanoyl-CDPdiacylglycerol:sn-glycerol-3-phosphate 3-phosphatidyltransferase, EC 2.7.8.5
   Glycerol-3-phosphate + CDP-1,2-dianteisoheptadecanoylglycerol <=> CMP + Dianteisoheptadecanoylphosphatidylglycerophosphate  (cytosol)
   Genes: HP15_RS06525 and HP15_RS07865

45. anteisoheptadecanoyl-Phosphatidylglycerophosphate phosphohydrolase, EC 3.1.3.27
   H2O + Dianteisoheptadecanoylphosphatidylglycerophosphate => Phosphate + H+ + Dianteisoheptadecanoylphosphatidylglycerol  (cytosol)
   Genes: HP15_RS02480 or HP15_RS03700

46. anteisoheptadecanoyl-glycerol-3-phosphate O-acyltransferase, EC 2.3.1.15
   Glycerol-3-phosphate + fa12coa => CoA + 1-anteisoheptadecanoyl-sn-glycerol 3-phosphate  (cytosol)
   Genes: HP15_RS04020 or (HP15_RS01550 and HP15_RS11040)

47. 12-methyl-tetra-decanoyl-ACP:[acyl-carrier-protein] transferase, EC 2.3.1.0
   CoA + 2 H+ + 12-methyl-tetra-decanoyl-ACP <=> fa4coa + ACP  (cytosol)
   Genes: HP15_RS11035

48. anteisopentadecanoyl-glycerol-3-phosphate O-acyltransferase, EC 2.3.1.15
   Glycerol-3-phosphate + fa4coa => CoA + 1-anteisopentadecanoyl-sn-glycerol 3-phosphate  (cytosol)
   Genes: HP15_RS04020 or (HP15_RS01550 and HP15_RS11040)

49. anteisopentadecanoyl-1-acylglycerol-3-phosphate O-acyltransferase, EC 2.3.1.51
   fa4coa + 1-anteisopentadecanoyl-sn-glycerol 3-phosphate => CoA + H+ + 1,2-dianteisopentadecanoyl-sn-glycerol 3-phosphate  (cytosol)
   Genes: HP15_RS17060 and HP15_RS15505 and HP15_RS16710 and HP15_RS18255 and HP15_RS09390

50. anteisopentadecanoyl-phosphatidate cytidylyltransferase, EC 2.7.7.41
   CTP + 1,2-dianteisopentadecanoyl-sn-glycerol 3-phosphate <=> PPi + H+ + CDP-1,2-dianteisopentadecanoylglycerol  (cytosol)
   Genes: HP15_RS05840

51. anteisopentadecanoyl-CDPdiacylglycerol-serine O-phosphatidyltransferase, EC 2.7.8.8
   L-Serine + CDP-1,2-dianteisopentadecanoylglycerol => CMP + 2 H+ + Dianteisopentadecanoylphosphatidylserine  (cytosol)
   Genes: HP15_RS02660

52. anteisopentadecanoyl-phosphatidylserine decarboxylase, EC 4.1.1.65
   2 H+ + Dianteisopentadecanoylphosphatidylserine <=> CO2 + Dianteisopentadecanoylphosphatidylethanolamine  (cytosol)
   Genes: HP15_RS12510

53. anteisopentadecanoyl-CDPdiacylglycerol:sn-glycerol-3-phosphate 3-phosphatidyltransferase, EC 2.7.8.5
   Glycerol-3-phosphate + CDP-1,2-dianteisopentadecanoylglycerol <=> CMP + Dianteisopentadecanoylphosphatidylglycerophosphate  (cytosol)
   Genes: HP15_RS06525 and HP15_RS07865

54. anteisopentadecanoyl-Phosphatidylglycerophosphate phosphohydrolase, EC 3.1.3.27
   H2O + Dianteisopentadecanoylphosphatidylglycerophosphate => Phosphate + H+ + Dianteisopentadecanoylphosphatidylglycerol  (cytosol)
   Genes: HP15_RS02480 or HP15_RS03700

55. 12-methyl-tridecanoyl-ACP:[acyl-carrier-protein] transferase, EC 2.3.1.0
   CoA + 2 H+ + 12-methyl-tridecanoyl-ACP <=> fa1coa + ACP  (cytosol)
   Genes: HP15_RS11035

56. isotetradecanoyl-1-acylglycerol-3-phosphate O-acyltransferase, EC 2.3.1.51
   fa1coa + 1-isotetradecanoyl-sn-glycerol 3-phosphate => CoA + H+ + 1,2-diisotetradecanoyl-sn-glycerol 3-phosphate  (cytosol)
   Genes: HP15_RS17060 and HP15_RS09390 and HP15_RS16710 and HP15_RS18255 and HP15_RS15505

57. isotetradecanoyl-phosphatidate cytidylyltransferase, EC 2.7.7.41
   CTP + 1,2-diisotetradecanoyl-sn-glycerol 3-phosphate <=> PPi + H+ + CDP-1,2-diisotetradecanoylglycerol  (cytosol)
   Genes: HP15_RS05840

58. isotetradecanoyl-CDPdiacylglycerol-serine O-phosphatidyltransferase, EC 2.7.8.8
   L-Serine + CDP-1,2-diisotetradecanoylglycerol => CMP + 2 H+ + Diisotetradecanoylphosphatidylserine  (cytosol)
   Genes: HP15_RS02660

59. isotetradecanoyl-phosphatidylserine decarboxylase, EC 4.1.1.65
   2 H+ + Diisotetradecanoylphosphatidylserine <=> CO2 + Diisotetradecanoylphosphatidylethanolamine  (cytosol)
   Genes: HP15_RS12510

60. isotetradecanoyl-CDPdiacylglycerol:sn-glycerol-3-phosphate 3-phosphatidyltransferase, EC 2.7.8.5
   Glycerol-3-phosphate + CDP-1,2-diisotetradecanoylglycerol <=> CMP + Diisotetradecanoylphosphatidylglycerophosphate  (cytosol)
   Genes: HP15_RS06525 and HP15_RS07865

61. isotetradecanoyl-Phosphatidylglycerophosphate phosphohydrolase, EC 3.1.3.27
   H2O + Diisotetradecanoylphosphatidylglycerophosphate => Phosphate + H+ + Diisotetradecanoylphosphatidylglycerol  (cytosol)
   Genes: HP15_RS02480 or HP15_RS03700

62. isotetradecanoyl-glycerol-3-phosphate O-acyltransferase, EC 2.3.1.15
   Glycerol-3-phosphate + fa1coa => CoA + 1-isotetradecanoyl-sn-glycerol 3-phosphate  (cytosol)
   Genes: HP15_RS04020 or (HP15_RS01550 and HP15_RS11040)

63. 15-methyl-hexa-decanoyl-ACP:[acyl-carrier-protein] transferase, EC 2.3.1.0
   CoA + 2 H+ + 15-methyl-hexa-decanoyl-ACP <=> fa11coa + ACP  (cytosol)
   Genes: HP15_RS11035

64. isoheptadecanoyl-glycerol-3-phosphate O-acyltransferase, EC 2.3.1.15
   Glycerol-3-phosphate + fa11coa => CoA + 1-isoheptadecanoyl-sn-glycerol 3-phosphate  (cytosol)
   Genes: HP15_RS04020 or (HP15_RS01550 and HP15_RS11040)

65. isoheptadecanoyl-1-acylglycerol-3-phosphate O-acyltransferase, EC 2.3.1.51
   fa11coa + 1-isoheptadecanoyl-sn-glycerol 3-phosphate => CoA + H+ + 1,2-diisoheptadecanoyl-sn-glycerol 3-phosphate  (cytosol)
   Genes: HP15_RS17060 and HP15_RS15505 and HP15_RS16710 and HP15_RS18255 and HP15_RS09390

66. isoheptadecanoyl-phosphatidate cytidylyltransferase, EC 2.7.7.41
   CTP + 1,2-diisoheptadecanoyl-sn-glycerol 3-phosphate <=> PPi + H+ + CDP-1,2-diisoheptadecanoylglycerol  (cytosol)
   Genes: HP15_RS05840

67. isoheptadecanoyl-CDPdiacylglycerol-serine O-phosphatidyltransferase, EC 2.7.8.8
   L-Serine + CDP-1,2-diisoheptadecanoylglycerol => CMP + 2 H+ + Diisoheptadecanoylphosphatidylserine  (cytosol)
   Genes: HP15_RS02660

68. isoheptadecanoyl-phosphatidylserine decarboxylase, EC 4.1.1.65
   2 H+ + Diisoheptadecanoylphosphatidylserine <=> CO2 + Diisoheptadecanoylphosphatidylethanolamine  (cytosol)
   Genes: HP15_RS12510

69. isoheptadecanoyl-CDPdiacylglycerol:sn-glycerol-3-phosphate 3-phosphatidyltransferase, EC 2.7.8.5
   Glycerol-3-phosphate + CDP-1,2-diisoheptadecanoylglycerol <=> CMP + Diisoheptadecanoylphosphatidylglycerophosphate  (cytosol)
   Genes: HP15_RS06525 and HP15_RS07865

70. isoheptadecanoyl-Phosphatidylglycerophosphate phosphohydrolase, EC 3.1.3.27
   H2O + Diisoheptadecanoylphosphatidylglycerophosphate => Phosphate + H+ + Diisoheptadecanoylphosphatidylglycerol  (cytosol)
   Genes: HP15_RS02480 or HP15_RS03700

71. 3-methylbutanoyl-CoA:[acyl-carrier-protein] transferase, EC 2.3.1.0
   Isovaleryl-CoA + ACP <=> CoA + H+ + isovaleryl-ACP  (cytosol)
   Genes: HP15_RS11035

72. 3-methylbutanoyl-ACP:malonyl-[acyl-carrier-protein] C-acyltransferase (decarboxylating), EC 2.3.1.0
   Malonyl-acyl-carrierprotein- + isovaleryl-ACP => CO2 + ACP + 5-methyl-3-oxo-hexanoyl-ACP  (cytosol)
   Genes: HP15_RS08145 and HP15_RS09265

73. [Acyl-carrier-protein] acetyltransferase
   Lauroyl-CoA + ACP => CoA + Dodecanoyl-ACP  (cytosol)

74. 5-methyl-3-oxo-hexanoyl-ACP:NADP+ oxidoreductase, EC 1.1.1.0
   NADPH + H+ + 5-methyl-3-oxo-hexanoyl-ACP <=> NADP + 5-methyl-3-hydroxy-hexanoyl-ACP  (cytosol)
   Genes: HP15_RS00305 and HP15_RS14170 and HP15_RS08515 and HP15_RS13825 and HP15_RS11680 and HP15_RS00030 and HP15_RS11775 and HP15_RS11030 and HP15_RS00075 and HP15_RS20440 and HP15_RS11950 and HP15_RS19380 and HP15_RS00220

75. 5-methyl-3-hydroxy-hexanoyl-ACP hydro-lyase, EC 4.2.1.0
   5-methyl-3-hydroxy-hexanoyl-ACP => H2O + 5-methyl-trans-hex-2-enoyl-ACP  (cytosol)

76. 5-methyl-trans-hex-2-enoyl-ACP:NAD+ oxidoreductase (A-specific), EC 1.3.1.0
   NADH + H+ + 5-methyl-trans-hex-2-enoyl-ACP => NAD + 5-methyl-hexanoyl-ACP  (cytosol)
   Genes: HP15_RS09020 and HP15_RS00165

77. 5-methyl-hexanoyl-ACP:malonyl-[acyl-carrier-protein] C-acyltransferase (decarboxylating), EC 2.3.1.0
   Malonyl-acyl-carrierprotein- + 5-methyl-hexanoyl-ACP => CO2 + ACP + 7-methyl-3-oxo-octanoyl-ACP  (cytosol)
   Genes: HP15_RS08145 and HP15_RS09265

78. 7-methyl-3-oxo-octanoyl-ACP:NADP+ oxidoreductase, EC 1.1.1.0
   NADPH + H+ + 7-methyl-3-oxo-octanoyl-ACP <=> NADP + 7-methyl-3-hydroxy-octanoyl-ACP  (cytosol)
   Genes: HP15_RS00305 and HP15_RS14170 and HP15_RS08515 and HP15_RS13825 and HP15_RS11775 and HP15_RS11680 and HP15_RS00030 and HP15_RS11030 and HP15_RS00075 and HP15_RS20440 and HP15_RS11950 and HP15_RS19380 and HP15_RS00220

79. 7-methyl-3-hydroxy-octanoyl-ACP hydro-lyase, EC 4.2.1.0
   7-methyl-3-hydroxy-octanoyl-ACP => H2O + 7-methyl-trans-oct-2-enoyl-ACP  (cytosol)

80. 7-methyl-trans-oct-2-enoyl-ACP:NAD+ oxidoreductase (A-specific), EC 1.3.1.0
   NADH + H+ + 7-methyl-trans-oct-2-enoyl-ACP => NAD + 7-methyl-octanoyl-ACP  (cytosol)
   Genes: HP15_RS09020 and HP15_RS00165

81. 7-methyl-octanoyl-ACP:malonyl-[acyl-carrier-protein] C-acyltransferase (decarboxylating), EC 2.3.1.0
   Malonyl-acyl-carrierprotein- + 7-methyl-octanoyl-ACP => CO2 + ACP + 9-methyl-3-oxo-decanoyl-ACP  (cytosol)
   Genes: HP15_RS08145 and HP15_RS09265

82. 9-methyl-3-oxo-decanoyl-ACP:NADP+ oxidoreductase, EC 1.1.1.0
   NADPH + H+ + 9-methyl-3-oxo-decanoyl-ACP <=> NADP + 9-methyl-3-hydroxy-decanoyl-ACP  (cytosol)
   Genes: HP15_RS00305 and HP15_RS14170 and HP15_RS08515 and HP15_RS13825 and HP15_RS11950 and HP15_RS11775 and HP15_RS00030 and HP15_RS11680 and HP15_RS11030 and HP15_RS00075 and HP15_RS20440 and HP15_RS19380 and HP15_RS00220

83. 9-methyl-3-hydroxy-decanoyl-ACP hydro-lyase, EC 4.2.1.0
   9-methyl-3-hydroxy-decanoyl-ACP => H2O + 9-methyl-trans-dec-2-enoyl-ACP  (cytosol)

84. 9-methyl-trans-dec-2-enoyl-ACP:NAD+ oxidoreductase (A-specific), EC 1.3.1.0
   NADH + H+ + 9-methyl-trans-dec-2-enoyl-ACP => NAD + 9-methyl-decanoyl-ACP  (cytosol)
   Genes: HP15_RS09020 and HP15_RS00165

85. 9-methyl-decanoyl-ACP:malonyl-[acyl-carrier-protein] C-acyltransferase (decarboxylating), EC 2.3.1.0
   Malonyl-acyl-carrierprotein- + 9-methyl-decanoyl-ACP => CO2 + ACP + 11-methyl-3-oxo-dodecanoyl-ACP  (cytosol)
   Genes: HP15_RS08145 and HP15_RS09265

86. 11-methyl-3-oxo-dodecanoyl-ACP:NADP+ oxidoreductase, EC 1.1.1.0
   NADPH + H+ + 11-methyl-3-oxo-dodecanoyl-ACP <=> NADP + 11-methyl-3-hydroxy-dodecanoyl-ACP  (cytosol)
   Genes: HP15_RS00305 and HP15_RS14170 and HP15_RS08515 and HP15_RS13825 and HP15_RS00030 and HP15_RS11680 and HP15_RS11775 and HP15_RS11030 and HP15_RS00075 and HP15_RS20440 and HP15_RS11950 and HP15_RS19380 and HP15_RS00220

87. 11-methyl-3-hydroxy-dodecanoyl-ACP hydro-lyase, EC 4.2.1.0
   11-methyl-3-hydroxy-dodecanoyl-ACP => H2O + 11-methyl-trans-dodec-2-enoyl-ACP  (cytosol)

88. 11-methyl-trans-dodec-2-enoyl-ACP:NAD+ oxidoreductase (A-specific), EC 1.3.1.0
   NADH + H+ + 11-methyl-trans-dodec-2-enoyl-ACP => NAD + 11-methyl-dodecanoyl-ACP  (cytosol)
   Genes: HP15_RS09020 and HP15_RS00165

89. 11-methyl-dodecanoyl-ACP:malonyl-[acyl-carrier-protein] C-acyltransferase (decarboxylating), EC 2.3.1.0
   Malonyl-acyl-carrierprotein- + 11-methyl-dodecanoyl-ACP => CO2 + ACP + 13-methyl-3-oxo-tetra-decanoyl-ACP  (cytosol)
   Genes: HP15_RS08145 and HP15_RS09265

90. 13-methyl-3-oxo-tetra-decanoyl-ACP:NADP+ oxidoreductase, EC 1.1.1.0
   NADPH + H+ + 13-methyl-3-oxo-tetra-decanoyl-ACP <=> NADP + 13-methyl-3-hydroxy-tetra-decanoyl-ACP  (cytosol)
   Genes: HP15_RS00305 and HP15_RS14170 and HP15_RS08515 and HP15_RS13825 and HP15_RS11950 and HP15_RS11775 and HP15_RS00030 and HP15_RS11680 and HP15_RS11030 and HP15_RS00075 and HP15_RS20440 and HP15_RS19380 and HP15_RS00220

91. 13-methyl-3-hydroxy-tetra-decanoyl-ACP hydro-lyase, EC 4.2.1.0
   13-methyl-3-hydroxy-tetra-decanoyl-ACP => H2O + 13-methyl-trans-tetra-dec-2-enoyl-ACP  (cytosol)

92. 13-methyl-trans-tetra-dec-2-enoyl-ACP:NAD+ oxidoreductase (A-specific), EC 1.3.1.0
   NADH + H+ + 13-methyl-trans-tetra-dec-2-enoyl-ACP => NAD + 13-methyl-tetra-decanoyl-ACP  (cytosol)
   Genes: HP15_RS09020 and HP15_RS00165

93. 13-methyl-tetra-decanoyl-ACP:malonyl-[acyl-carrier-protein] C-acyltransferase (decarboxylating), EC 2.3.1.0
   Malonyl-acyl-carrierprotein- + 13-methyl-tetra-decanoyl-ACP => CO2 + ACP + 15-methyl-3-oxo-hexa-decanoyl-ACP  (cytosol)
   Genes: HP15_RS08145 and HP15_RS09265

94. 15-methyl-3-oxo-hexa-decanoyl-ACP:NADP+ oxidoreductase, EC 1.1.1.0
   NADPH + H+ + 15-methyl-3-oxo-hexa-decanoyl-ACP <=> NADP + 15-methyl-3-hydroxy-hexa-decanoyl-ACP  (cytosol)
   Genes: HP15_RS00305 and HP15_RS14170 and HP15_RS08515 and HP15_RS13825 and HP15_RS00220 and HP15_RS11950 and HP15_RS11680 and HP15_RS00030 and HP15_RS11775 and HP15_RS00075 and HP15_RS20440 and HP15_RS19380 and HP15_RS11030

95. 15-methyl-3-hydroxy-hexa-decanoyl-ACP hydro-lyase, EC 4.2.1.0
   15-methyl-3-hydroxy-hexa-decanoyl-ACP => H2O + 15-methyl-trans-hexa-dec-2-enoyl-ACP  (cytosol)

96. 15-methyl-trans-hexa-dec-2-enoyl-ACP:NAD+ oxidoreductase (A-specific), EC 1.3.1.0
   NADH + H+ + 15-methyl-trans-hexa-dec-2-enoyl-ACP => NAD + 15-methyl-hexa-decanoyl-ACP  (cytosol)
   Genes: HP15_RS09020 and HP15_RS00165

97. 4-methyl-3-oxo-pentanoyl-ACP:NADP+ oxidoreductase, EC 1.1.1.0
   NADPH + H+ + 4-methyl-3-oxo-pentanoyl-ACP <=> NADP + 4-methyl-3-hydroxy-pentanoyl-ACP  (cytosol)
   Genes: HP15_RS00305 and HP15_RS14170 and HP15_RS08515 and HP15_RS13825 and HP15_RS00030 and HP15_RS11680 and HP15_RS11775 and HP15_RS11030 and HP15_RS00075 and HP15_RS20440 and HP15_RS11950 and HP15_RS19380 and HP15_RS00220

98. 4-methyl-3-oxo-hexanoyl-ACP:NADP+ oxidoreductase, EC 1.1.1.0
   NADPH + H+ + 4-methyl-3-oxo-hexanoyl-ACP <=> NADP + 4-methyl-3-hydroxy-hexanoyl-ACP  (cytosol)
   Genes: HP15_RS00305 and HP15_RS14170 and HP15_RS08515 and HP15_RS13825 and HP15_RS00220 and HP15_RS11950 and HP15_RS11680 and HP15_RS11775 and HP15_RS00030 and HP15_RS00075 and HP15_RS20440 and HP15_RS19380 and HP15_RS11030

99. 4-methyl-3-hydroxy-hexanoyl-ACP hydro-lyase, EC 4.2.1.0
   4-methyl-3-hydroxy-hexanoyl-ACP => H2O + 4-methyl-trans-hex-2-enoyl-ACP  (cytosol)

100. 4-methyl-trans-hex-2-enoyl-ACP:NAD+ oxidoreductase (A-specific), EC 1.3.1.0
   NADH + H+ + 4-methyl-trans-hex-2-enoyl-ACP => NAD + 4-methyl-hexanoyl-ACP  (cytosol)
   Genes: HP15_RS09020 and HP15_RS00165

101. 4-methyl-hexanoyl-ACP:malonyl-[acyl-carrier-protein] C-acyltransferase (decarboxylating), EC 2.3.1.0
   Malonyl-acyl-carrierprotein- + 4-methyl-hexanoyl-ACP => CO2 + ACP + 6-methyl-3-oxo-octanoyl-ACP  (cytosol)
   Genes: HP15_RS08145 and HP15_RS09265

102. 6-methyl-3-oxo-octanoyl-ACP:NADP+ oxidoreductase, EC 1.1.1.0
   NADPH + H+ + 6-methyl-3-oxo-octanoyl-ACP <=> NADP + 6-methyl-3-hydroxy-octanoyl-ACP  (cytosol)
   Genes: HP15_RS00305 and HP15_RS14170 and HP15_RS08515 and HP15_RS13825 and HP15_RS00030 and HP15_RS11680 and HP15_RS11775 and HP15_RS11030 and HP15_RS00075 and HP15_RS20440 and HP15_RS11950 and HP15_RS19380 and HP15_RS00220

103. 6-methyl-3-hydroxy-octanoyl-ACP hydro-lyase, EC 4.2.1.0
   6-methyl-3-hydroxy-octanoyl-ACP => H2O + 6-methyl-trans-oct-2-enoyl-ACP  (cytosol)

104. 6-methyl-trans-oct-2-enoyl-ACP:NAD+ oxidoreductase (A-specific), EC 1.3.1.0
   NADH + H+ + 6-methyl-trans-oct-2-enoyl-ACP => NAD + 6-methyl-octanoyl-ACP  (cytosol)
   Genes: HP15_RS09020 and HP15_RS00165

105. 6-methyl-octanoyl-ACP:malonyl-[acyl-carrier-protein] C-acyltransferase (decarboxylating), EC 2.3.1.0
   Malonyl-acyl-carrierprotein- + 6-methyl-octanoyl-ACP => CO2 + ACP + 8-methyl-3-oxo-decanoyl-ACP  (cytosol)
   Genes: HP15_RS08145 and HP15_RS09265

106. 8-methyl-3-oxo-decanoyl-ACP:NADP+ oxidoreductase, EC 1.1.1.0
   NADPH + H+ + 8-methyl-3-oxo-decanoyl-ACP <=> NADP + 8-methyl-3-hydroxy-decanoyl-ACP  (cytosol)
   Genes: HP15_RS00305 and HP15_RS14170 and HP15_RS08515 and HP15_RS13825 and HP15_RS00030 and HP15_RS11680 and HP15_RS11775 and HP15_RS11030 and HP15_RS00075 and HP15_RS20440 and HP15_RS11950 and HP15_RS19380 and HP15_RS00220

107. 8-methyl-3-hydroxy-decanoyl-ACP hydro-lyase, EC 4.2.1.0
   8-methyl-3-hydroxy-decanoyl-ACP => H2O + 8-methyl-trans-dec-2-enoyl-ACP  (cytosol)

108. 8-methyl-trans-dec-2-enoyl-ACP:NAD+ oxidoreductase (A-specific), EC 1.3.1.0
   NADH + H+ + 8-methyl-trans-dec-2-enoyl-ACP => NAD + 8-methyl-decanoyl-ACP  (cytosol)
   Genes: HP15_RS09020 and HP15_RS00165

109. 8-methyl-decanoyl-ACP:malonyl-[acyl-carrier-protein] C-acyltransferase (decarboxylating), EC 2.3.1.0
   Malonyl-acyl-carrierprotein- + 8-methyl-decanoyl-ACP => CO2 + ACP + 10-methyl-3-oxo-dodecanoyl-ACP  (cytosol)
   Genes: HP15_RS08145 and HP15_RS09265